AGORA 1.03 Staphylococcus saprophyticus subsp. saprophyticus ATCC 15305: Tyrosine metabolism
Organism: Staphylococcus saprophyticus subsp. saprophyticus ATCC 15305
4 reactions and 6 genes.

- 3,4-Dihydroxymandelaldehyde + H+ + NADH ⇌ 3,4-Dihydroxyphenylethyleneglycol + NAD+ in the cytosol. 3, 4-Dihydroxyphenylethyleneglycol:NAD+ Oxidoreductase (EC 1.1.1.1), encoded by g.966.peg.1188 or g.966.peg.240.
- NAD+ + Prephenate → 3-(4-hydroxyphenyl)pyruvate + CO2 + NADH in the cytosol. prephenate dehydrogenase (EC 1.3.1.12), encoded by 342451.4.peg.734.
- 2-Oxoglutarate + L-tyrosine ⇌ 3-(4-hydroxyphenyl)pyruvate + L-glutamate(1-) in the cytosol. Tyrosine Transaminase (EC 2.6.1.1, 2.6.1.5, 2.6.1.57), encoded by 342451.11.peg.433 or 342451.11.peg.1989.
- NADP+ + Prephenate → 3-(4-hydroxyphenyl)pyruvate + CO2 + NADPH in the cytosol. PrephenateNADP+ oxidoreductase(decarboxylating) (EC 1.3.1.13), encoded by g.966.peg.808.

Genes: g.966.peg.1188, g.966.peg.240, 342451.4.peg.734, g.966.peg.808, 342451.11.peg.433, 342451.11.peg.1989